Phenylalanine metabolism in Bacteroides sp 3 2 5
Subsystem of AGORA2 Bacteroides sp 3 2 5, a genome-scale metabolic model of Bacteroides sp 3 2 5, version 2.01. It holds 11 reactions and 14 genes.

- D-Erythrose 4-phosphate + H2O + Phosphoenolpyruvate => 2-Dehydro-3-deoxy-D-arabino-heptonate 7-phosphate + phosphate in the cytosol. 3-deoxy-D-arabino-heptulosonate 7-phosphate synthetase (EC 4.1.2.15), encoded by 457392.3.peg.3262. MetaNetX MNXR1486.
- 2-Dehydro-3-deoxy-D-arabino-heptonate 7-phosphate => 3-Dehydroquinate + phosphate in the cytosol. 3-dehydroquinate synthase (EC 4.2.3.4), encoded by 457392.3.peg.444. MetaNetX MNXR1594.
- 3-Dehydroquinate => 3-Dehydroshikimate + H2O in the cytosol. 3-dehydroquinate dehydratase, irreversible (EC 4.2.1.10), encoded by 457392.3.peg.3323. MetaNetX MNXR55233.
- 3-Dehydroshikimate + H+ + NADPH <=> NADP+ + Shikimate in the cytosol. shikimate dehydrogenase (EC 1.1.1.25), encoded by 457392.3.peg.274. MetaNetX MNXR55917.
- ATP + Shikimate => ADP + H+ + Shikimate 5-phosphate in the cytosol. shikimate kinase (EC 2.7.1.71), encoded by 457392.3.934_1.peg. MetaNetX MNXR4842.
- Phosphoenolpyruvate + Shikimate 5-phosphate <=> 5-O-(1-Carboxyvinyl)-3-phosphoshikimate + phosphate in the cytosol. 3-phosphoshikimate 1-carboxyvinyltransferase (EC 2.5.1.19), encoded by 457392.3.458_6.peg. MetaNetX MNXR4464.
- 5-O-(1-Carboxyvinyl)-3-phosphoshikimate => chorismate + phosphate in the cytosol. chorismate synthase (EC 4.2.3.5), encoded by 457392.3.3073_9.peg. MetaNetX MNXR1160.
- chorismate => Prephenate in the cytosol. chorismate mutase (EC 5.4.99.5), encoded by 457392.3.3262.peg. MetaNetX MNXR1159.
- L-Arogenate + Oxaloacetate <=> L-aspartate + Prephenate in the cytosol. L-arogenate:2-oxoglutarate aminotransferase (EC 2.6.1.57), encoded by 457392.3.1904_20.peg or 457392.3.2250_21.peg or 457392.3.3261_16_21.peg or 457392.3.3261_16_21.peg or 457392.3.3405_21.peg or 457392.3.574_21.peg. MetaNetX MNXR8691.
- H+ + Prephenate => CO2 + H2O + keto-phenylpyruvate in the cytosol. prephenate dehydratase (EC 4.2.1.51), encoded by 457392.3.3260_13.peg. MetaNetX MNXR4404.
- 2-Oxoglutarate + L-phenylalanine <=> L-glutamate + keto-phenylpyruvate in the cytosol. Phenylalanine Transaminase (EC 2.6.1.1, 2.6.1.42, 2.6.1.5, 2.6.1.57, 2.6.1.58, 2.6.1.9), encoded by 457392.3.1904_20.peg or 457392.3.2250_21.peg or 457392.3.3261_16_21.peg or 457392.3.3261_16_21.peg or 457392.3.3405_21.peg or 457392.3.574_21.peg. Rhea 25155; KEGG R00694; MetaNetX MNXR102631.